One subsystem of filtered-Reactions.tbl (DriesClose/Validation-PaRMMoSaHN), a genome-scale metabolic model of an organism or community that the file does not name: 22 reactions and 10 genes.

- 2-Phospho-D-glycerate <-> H2O + Phosphoenolpyruvate in the cytosol. 2-phospho-D-glycerate hydro-lyase (phosphoenolpyruvate-forming) (EC 4.2.1.11), encoded by BPNJPA_06610 or BPNJPA_13120.
- H+ + ADP + Phosphoenolpyruvate -> Pyruvate + ATP in the cytosol. ATP:pyruvate 2-O-phosphotransferase (EC 2.7.1.40), encoded by BPNJPA_08920.
- H+ + Phosphoenolpyruvate + GDP -> Pyruvate + GTP in the cytosol. GTP:pyruvate 2-O-phosphotransferase (EC 2.7.1.40), encoded by BPNJPA_08920.
- H+ + Phosphoenolpyruvate + CDP -> Pyruvate + CTP in the cytosol. CTP:pyruvate 2-O-phosphotransferase (EC 2.7.1.40), encoded by BPNJPA_08920.
- H+ + UDP + Phosphoenolpyruvate -> Pyruvate + UTP in the cytosol. UTP:pyruvate 2-O-phosphotransferase (EC 2.7.1.40), encoded by BPNJPA_08920.
- H+ + Phosphoenolpyruvate + IDP -> Pyruvate + ITP in the cytosol. ITP:pyruvate 2-O-phosphotransferase (EC 2.7.1.40), encoded by BPNJPA_08920.
- H+ + Phosphoenolpyruvate + dADP -> Pyruvate + dATP in the cytosol. dATP:pyruvate 2-O-phosphotransferase (EC 2.7.1.40), encoded by BPNJPA_08920.
- H+ + Phosphoenolpyruvate + dGDP -> Pyruvate + dGTP in the cytosol. dGTP:pyruvate 2-O-phosphotransferase (EC 2.7.1.40), encoded by BPNJPA_08920.
- H+ + Phosphoenolpyruvate + NDP -> Pyruvate + NTP in the cytosol. NTP:pyruvate O2-phosphotransferase (EC 2.7.1.40), encoded by BPNJPA_08920.
- ATP + D-Fructose -> H+ + ADP + D-fructose-1-phosphate in the cytosol. ATP:D-fructose 1-phosphotransferase (EC 2.7.1.3), no gene assigned.
- D-fructose-1-phosphate <-> Glycerone-phosphate + D-Glyceraldehyde in the cytosol. D-Fructose 1-phosphate D-glyceraldehyde-3-phosphate-lyase (EC 4.1.2.13, 4.1.2.7), encoded by BPNJPA_01230 or BPNJPA_12325.
- Glyceraldehyde3-phosphate <-> Glycerone-phosphate in the cytosol. D-glyceraldehyde-3-phosphate aldose-ketose-isomerase (EC 5.3.1.1), encoded by BPNJPA_06125.
- D-fructose-1,6-bisphosphate <-> Glycerone-phosphate + Glyceraldehyde3-phosphate in the cytosol. D-fructose-1,6-bisphosphate D-glyceraldehyde-3-phosphate-lyase (glycerone-phosphate-forming) (EC 4.1.2.13, 4.1.2.7), encoded by BPNJPA_01230 or BPNJPA_12325.
- Sedoheptulose 1,7-bisphosphate <-> Glycerone-phosphate + D-Erythrose4-phosphate in the cytosol. Sedoheptulose 1,7-bisphosphate D-glyceraldehyde-3-phosphate-lyase (EC 4.1.2.13, 4.1.2.7), encoded by BPNJPA_01230 or BPNJPA_12325.
- 1,6-di-O-phosphonato-beta-D-fructofuranose <-> Glycerone-phosphate + Glyceraldehyde3-phosphate in the cytosol. beta-D-fructose-1,6-bisphosphate D-glyceraldehyde-3-phosphate-lyase (glycerone-phosphate-forming) (EC 4.1.2.13, 4.1.2.7), encoded by BPNJPA_01230 or BPNJPA_12325.
- Phosphate + NAD + Glyceraldehyde3-phosphate <-> H+ + NADH + 1,3-Bisphospho-D-glycerate in the cytosol. D-Glyceraldehyde-3-phosphate:NAD+ oxidoreductase(phosphorylating) (EC 1.2.1.12), encoded by BPNJPA_06115.
- ATP + 3-Phosphoglycerate <-> ADP + 1,3-Bisphospho-D-glycerate in the cytosol. ATP:3-phospho-D-glycerate 1-phosphotransferase (EC 2.7.2.3), encoded by BPNJPA_06120.
- H2O + DPG -> 2 H+ + Phosphate + 3-Phosphoglycerate in the cytosol. 2,3-bisphospho-D-glycerate 2-phosphohydrolase (EC 5.4.2.11, 3.1.3.13), encoded by BPNJPA_10385.
- 2-Phospho-D-glycerate <-> 3-Phosphoglycerate in the cytosol. 2-Phospho-D-glycerate 2,3-phosphomutase (EC 5.4.2.12), encoded by BPNJPA_06155 or BPNJPA_10385.
- ATP + Volemulose -> ADP + Sedoheptulose 1-phosphate in the cytosol. ATP:sedoheptulose 1-phosphotransferase (EC 2.7.1.3), no gene assigned.
- 3-Phospho-D-erythronate <-> H2O + Phosphoenol-4-deoxy-3-tetrulosonate in the cytosol. 3-Phospho-D-erythronate hydro-lyase (EC 4.2.1.11), encoded by BPNJPA_06610 or BPNJPA_13120.
- ATP + beta-D-Sedoheptulose -> ADP + Sedoheptulose 1-phosphate in the cytosol. ATP:sedoheptulose 1-phosphotransferase (EC 2.7.1.3), no gene assigned.

Genes: BPNJPA_08920, BPNJPA_06610, BPNJPA_13120, BPNJPA_06125, BPNJPA_06115, BPNJPA_01230, BPNJPA_12325, BPNJPA_06120, BPNJPA_10385, BPNJPA_06155

Subsystem: PWY-8404